One subsystem of Path2Models BMID000000140611, a genome-scale metabolic model of Thiomicrospira crunogena (strain XCL-2): 1 reaction and 1 gene.
The model assigns no subsystems; reactions are grouped by the KEGG pathway of their KEGG reaction, so a group may be only a fragment of its pathway. Arrows are two-way because the pipeline did not curate directions.

1. Palmitoyl-CoA hydrolase, EC 3.1.2.2, 3.1.2.22
   H2O + palmitoyl-CoA <-> H(+) + palmitate + CoA  (intracellular)
   Genes: Tcr_0549

Subsystem: Fatty acid elongation